Lactobacillus casei strain AMBR2 (Tjmoutinho/Lactobacillus): Drug metabolism - other enzymes
Organism: Lacticaseibacillus casei
3 reactions and 3 genes.
The model file names no subsystems; reactions are grouped by the subsystem or pathway that their identifiers have in BiGG, VMH, KEGG or MetaCyc, so a group may be only a fragment of its pathway.

- ATP + 5-Fluorouridine <-> ADP + 5-Fluorouridine monophosphate in the cytosol. ATP:5-fluorouridine 5'-phosphotransferase (EC 2.7.1.48), encoded by 1582__SBML_DOTeSBML_DOT__peg_._2227.
- PRPP + 5-FU <-> PPi + 5-Fluorouridine monophosphate in the cytosol. 5-fluorouridine monophosphate:diphosphate phospho-alpha-D-ribosyl-transferase (EC 2.4.2.10), encoded by 1582__SBML_DOTeSBML_DOT__peg_._855.
- H2O + H+ + 5'-Deoxy-5-fluorocytidine <-> NH3 + Doxifluridine in the cytosol. 5'-deoxy-5-fluorocytidine aminohydrolase (EC 3.5.4.5), encoded by 1582__SBML_DOTeSBML_DOT__peg_._971.

Genes: 1582__SBML_DOTeSBML_DOT__peg_._2227, 1582__SBML_DOTeSBML_DOT__peg_._855, 1582__SBML_DOTeSBML_DOT__peg_._971